One subsystem of output_orthofinder_from_CFT073 (PaulineGHG/aucomana), a genome-scale metabolic model of an organism or community that the file does not name: 12 reactions and 17 genes.

1. Enolase
   2-phospho-D-glycerate ⇌ H2O + phosphoenolpyruvate  (cytosol)
   Genes: EC042_2978

2. Pyruvate kinase I
   H+ + phosphoenolpyruvate + ADP → pyruvate + ATP  (cytosol)
   Genes: (EC042_1843) or (EC042_2021)

3. Phosphoenolpyruvate synthase
   H2O + ATP + pyruvate ⇌ 2 H+ + phosphate + phosphoenolpyruvate + AMP  (cytosol)
   Genes: EC042_1869

4. Probable phosphoglycerate mutase 2
   2-phospho-D-glycerate ⇌ 3-phospho-D-glycerate  (cytosol)
   Genes: (EC042_3922) or (EC042_4892) or (EC042_0775)

5. Phosphoglycerate kinase
   3-phospho-D-glycerate + ATP ⇌ 3-phospho-D-glyceroyl phosphate + ADP  (cytosol)
   Genes: EC042_3135

6. Glyceraldehyde 3-phosphate dehydrogenase A
   D-glyceraldehyde 3-phosphate + phosphate + NAD+ ⇌ H+ + 3-phospho-D-glyceroyl phosphate + NADH  (cytosol)
   Genes: (EC042_1547) or (EC042_1945)

7. Probable phosphoglycerate mutase 2
   2-phospho-D-glycerate ⇌ 3-phospho-D-glycerate  (cytosol)
   Genes: (EC042_3922) or (EC042_4892) or (EC042_0775)

8. Glucose-6-phosphate isomerase
   D-glucopyranose 6-phosphate ⇌ β-D-fructofuranose 6-phosphate  (cytosol)
   Genes: EC042_4395

9. 6-phosphofructokinase isozyme 2
   ATP + β-D-fructofuranose 6-phosphate → H+ + ADP + β-D-fructose 1,6-bisphosphate  (cytosol)
   Genes: (EC042_1888) or (EC042_4290)

10. Fructose-bisphosphate aldolase class II
   β-D-fructose 1,6-bisphosphate ⇌ glycerone phosphate + D-glyceraldehyde 3-phosphate  (cytosol)
   Genes: (EC042_3134) or (EC042_2329)

11. Triosephosphate isomerase
   D-glyceraldehyde 3-phosphate ⇌ glycerone phosphate  (cytosol)
   Genes: EC042_4293

12. Fructose-1,6-bisphosphatase
   β-D-fructose 1,6-bisphosphate + H2O → phosphate + β-D-fructofuranose 6-phosphate  (cytosol)
   Genes: EC042_4710

Genes: EC042_2978, EC042_3922, EC042_4892, EC042_0775, EC042_1888, EC042_4290, EC042_3134, EC042_2329, EC042_4710, EC042_1547, EC042_1945, EC042_1843, EC042_2021, EC042_1869, EC042_4395, EC042_3135, EC042_4293

Subsystem: glycolysis I (from glucose 6-phosphate)